One subsystem of iFF708 (Sophlechim/Modelagem-in-silico-de-plataformas-microbianas-em-escala-gen-mica), a genome-scale metabolic model of Saccharomyces cerevisiae S288C: 13 reactions and 9 genes.

1. Nicotinamide-nucleotide adenylyltransferase 1, EC 2.7.7.1
   ATP_C10H16N5O13P3 + nicotinamide mononucleotide_C11H15N2O8P => diphosphate_H4O7P2 + NAD(+)_C21H27N7O14P2  (mitochondrion)
   Genes: NMA1

2. NADH kinase POS5, mitochondrial, EC 2.7.1.86
   ATP_C10H16N5O13P3 + NAD(+)_C21H27N7O14P2 => ADP_C10H15N5O10P2 + NADP(+)_C21H28N7O17P3  (mitochondrion)
   Genes: POS5

3. NADP phosphatase, EC 3.1.2.-
   NADP(+)_C21H28N7O17P3 => phosphate_H3O4P + NAD(+)_C21H27N7O14P2  (mitochondrion)

4. NAD+ nucleosidase, mitochondrial, EC 3.2.2.5
   NAD(+)_C21H27N7O14P2 => nicotinamide_C6H6N2O + 5-deoxy-D-ribofuranos-5-yl-ADP_C15H23N5O14P2  (mitochondrion)

5. Nicotinamidase, EC 3.5.1.19
   nicotinamide_C6H6N2O <=> nicotinate_C6H5NO2 + NH3_H3N  (mitochondrion)
   Genes: PNC1

6. Glutamine-dependent NAD(+) synthetase, EC 6.3.5.1
   NH3_H3N + ATP_C10H16N5O13P3 + deamido-NAD(+)_C21H26N6O15P2 => AMP_C10H14N5O7P + diphosphate_H4O7P2 + NAD(+)_C21H27N7O14P2  (mitochondrion)
   Genes: QNS1

7. ATP-NADH kinase, EC 2.7.1.-
   ATP_C10H16N5O13P3 + NAD(+)_C21H27N7O14P2 => ADP_C10H15N5O10P2 + NADP(+)_C21H28N7O17P3  (mitochondrion)
   Genes: YEF1

8. NAD(+) kinase, EC 2.7.1.23
   ATP_C10H16N5O13P3 + NAD(+)_C21H27N7O14P2 => ADP_C10H15N5O10P2 + NADP(+)_C21H28N7O17P3  (mitochondrion)
   Genes: UTR1

9. Nicotinate phosphoribosyltransferase, EC 2.4.2.11
   nicotinate_C6H5NO2 + 5-phospho-alpha-D-ribose 1-diphosphate_C5H13O14P3 => nicotinate D-ribonucleotide_C11H14NO9P + diphosphate_H4O7P2  (mitochondrion)
   Genes: NPT1

10. Nicotinamide-nucleotide adenylyltransferase 1, EC 2.7.7.1
   nicotinate D-ribonucleotide_C11H14NO9P + ATP_C10H16N5O13P3 => diphosphate_H4O7P2 + deamido-NAD(+)_C21H26N6O15P2  (mitochondrion)
   Genes: NMA1

11. Purine nucleoside phosphorylase, EC 2.4.2.1
   phosphate_H3O4P + adenosine_C10H13N5O4 <=> adenine_C5H5N5 + alpha-D-ribose 1-phosphate_C5H11O8P  (mitochondrion)
   Genes: PNP1

12. Purine nucleoside phosphorylase, EC 2.4.2.1
   guanosine_C10H13N5O5 + phosphate_H3O4P <=> guanine_C5H5N5O + alpha-D-ribose 1-phosphate_C5H11O8P  (mitochondrion)
   Genes: PNP1

13. Nicotinate-nucleotide pyrophosphorylase [carboxylating], EC 2.4.2.19
   5-phospho-alpha-D-ribose 1-diphosphate_C5H13O14P3 + quinolinate_C7H5NO4 => nicotinate D-ribonucleotide_C11H14NO9P + CO2_CO2 + diphosphate_H4O7P2  (mitochondrion)
   Genes: BNA6

Subsystem: Nicotinic acid synthesis from TRP